# Metabolic pathways - Streptomyces rochei (part 8 of 9)
KEGG pathway srj01100
Organism: Streptomyces rochei (Prokaryotes > Bacteria > Actinomycetota > Streptomyces)
Genes are placed on KEGG's reference pathway by orthology. The organism may not use every step.

## Further reactions
* D-Glucarate <=> 2-Dehydro-3-deoxy-D-glucarate. D-Glucarate <=> 2-Dehydro-3-deoxy-D-glucarate + H2O (R08056, EC 4.2.1.40). Catalysed by glucarate dehydratase: SRO_7084.
* L-Arabinose <=> L-Ribulose (R01761, EC 5.3.1.4). Catalysed by L-arabinose isomerase: SRO_0387.
* O-Succinyl-L-homoserine <=> 2-Oxobutanoate. O-Succinyl-L-homoserine + H2O <=> 2-Oxobutanoate + Succinate + Ammonia (R00999, EC 2.5.1.48). Catalysed by cystathionine gamma-synthase: SRO_2811.
* O-Succinyl-L-homoserine <=> L-Homocysteine. O-Succinyl-L-homoserine + Hydrogen sulfide <=> L-Homocysteine + Succinate (R01288, EC 2.5.1.48). Catalysed by cystathionine gamma-synthase: SRO_2811.
* Indole-3-acetaldehyde <=> Indole-3-acetate. Indole-3-acetaldehyde + NAD+ + H2O <=> Indole-3-acetate + NADH + H+ (R02678, EC 1.2.1.3). Catalysed by aldehyde dehydrogenase (NAD+): SRO_2848, SRO_3341, SRO_5126, SRO_5762.
* (Indol-3-yl)acetamide <=> Indole-3-acetate. (Indol-3-yl)acetamide + H2O <=> Indole-3-acetate + Ammonia (R03096, EC 3.5.1.4, 3.5.1.-). Catalysed by amidase: SRO_0879, SRO_0921, SRO_1105, SRO_3122; indoleacetamide hydrolase: SRO_0336.
* L-Formylkynurenine <=> Formylanthranilate. L-Formylkynurenine + H2O <=> Formylanthranilate + L-Alanine (R03936, EC 3.7.1.3). Catalysed by kynureninase: SRO_3473.
* Anthranilate <=> L-Kynurenine. L-Kynurenine + H2O <=> Anthranilate + L-Alanine (R00987, EC 3.7.1.3). Catalysed by kynureninase: SRO_3473.
* 3-Hydroxyanthranilate <=> Cinnavalininate. 2 3-Hydroxyanthranilate + 4 Oxygen <=> Cinnavalininate + 2 Superoxide + 2 Hydrogen peroxide + 2 H+ (R02670, EC 1.11.1.21, 1.11.1.6). Catalysed by catalase: SRO_0576, SRO_0976, SRO_1633, SRO_2601; catalase-peroxidase: SRO_6931.
* Nicotinate D-ribonucleotide <=> Nicotinate. Nicotinate D-ribonucleotide + Diphosphate + ADP + Orthophosphate <=> Nicotinate + 5-Phospho-alpha-D-ribose 1-diphosphate + ATP + H2O + H+ (R01724, EC 6.3.4.21). Catalysed by nicotinate phosphoribosyltransferase: SRO_4566.
* Nicotinate <=> Nicotinamide. Nicotinamide + H2O <=> Nicotinate + Ammonia (R01268, EC 3.5.1.19). Catalysed by nicotinamidase/pyrazinamidase: SRO_4565.
* Nicotinate D-ribonucleotide <=> Deamino-NAD+. Deamino-NAD+ + H2O <=> AMP + Nicotinate D-ribonucleotide (R03004, EC 3.6.1.22). Catalysed by NAD+ diphosphatase: SRO_2625.
* Nicotinate D-ribonucleotide <=> Nicotinate D-ribonucleoside. Nicotinate D-ribonucleotide + H2O <=> Nicotinate D-ribonucleoside + Orthophosphate (R03346, EC 3.1.3.5). Catalysed by 5'-nucleotidase: SRO_5845; 5'-nucleotidase: SRO_4641.
* Nicotinate D-ribonucleoside <=> Nicotinate. Nicotinate D-ribonucleoside + Orthophosphate <=> Nicotinate + alpha-D-Ribose 1-phosphate + H+ (R02295, EC 2.4.2.1). Catalysed by purine-nucleoside phosphorylase: SRO_2843.
* NAD+ <=> NADP+. ATP + NAD+ <=> ADP + NADP+ (R00104, EC 2.7.1.23). Catalysed by NAD+ kinase: SRO_5688, SRO_6552.
* NAD+ <=> Nicotinamide. NAD+ + Histone N6-acetyl-L-lysine + H2O <=> Nicotinamide + Histone-L-lysine + O-Acetyl-ADP-ribose + H+ (R10633, EC 2.3.1.286). Catalysed by NAD-dependent protein deacetylase/lipoamidase: SRO_1436.
* NAD+ <=> Nicotinamide. NAD+ + Protein N6-acetyl-L-lysine + H2O <=> Nicotinamide + Protein lysine + O-Acetyl-ADP-ribose + H+ (R10634, EC 2.3.1.286). Catalysed by NAD-dependent protein deacetylase/lipoamidase: SRO_1436.
* dGDP <=> dGTP. dGTP + Pyruvate <=> dGDP + Phosphoenolpyruvate (R01858, EC 2.7.1.40). Catalysed by pyruvate kinase: SRO_2419, SRO_5465.
* dGDP <=> dGMP. ATP + dGMP <=> ADP + dGDP (R02090, EC 2.7.4.8). Catalysed by guanylate kinase: SRO_5997.
* dCDP <=> dCMP. ATP + dCMP <=> ADP + dCDP (R01665, EC 2.7.4.25). Catalysed by CMP/dCMP kinase: SRO_5710.
* Links Enzyme N6-(lipoyl)lysine + 4-Methyl-2-oxopentanoate and [Dihydrolipoyllysine-residue (2-methylpropanoyl)transferase] S-(3-methylbutanoyl)dihydrolipoyllysine. 4-Methyl-2-oxopentanoate + Enzyme N6-(lipoyl)lysine <=> [Dihydrolipoyllysine-residue (2-methylpropanoyl)transferase] S-(3-methylbutanoyl)dihydrolipoyllysine + CO2 (R01702, EC 1.2.4.4). Catalysed by 2-oxoisovalerate dehydrogenase E1 component subunit alpha: SRO_3599, SRO_3611; 2-oxoisovalerate dehydrogenase E1 component subunit beta: SRO_3598, SRO_3610.
* L-Alanine <=> Pyruvate. L-Alanine + NAD+ + H2O <=> Pyruvate + Ammonia + NADH + H+ (R00396, EC 1.4.1.1). Catalysed by alanine dehydrogenase: SRO_5698.
* L-Alanine <=> D-Alanine (R00401, EC 5.1.1.1). Catalysed by alanine racemase: SRO_3007.
* Formate <=> CO2. Formate + NAD+ <=> H+ + CO2 + NADH (R00519, EC 1.17.1.9). Catalysed by formate dehydrogenase major subunit: SRO_6800, SRO_6801; formate dehydrogenase iron-sulfur subunit: SRO_6803; formate dehydrogenase subunit gamma: SRO_5785.
* L-Citrulline <=> L-Arginine. L-Arginine + H2O <=> L-Citrulline + Ammonia (R00552, EC 3.5.3.6). Catalysed by arginine deiminase: SRO_1868.
* 4-Guanidinobutanamide <=> 4-Guanidinobutanoate. 4-Guanidinobutanamide + H2O <=> 4-Guanidinobutanoate + Ammonia (R03180, EC 3.5.1.4). Catalysed by amidase: SRO_0879, SRO_0921, SRO_1105, SRO_3122.
* D-Arginine <=> 5-Guanidino-2-oxopentanoate. D-Arginine + H2O + Oxygen <=> 5-Guanidino-2-oxopentanoate + Ammonia + Hydrogen peroxide (R02923, EC 1.4.3.3). Catalysed by D-amino-acid oxidase: SRO_1225.
* Indole <=> L-Tryptophan. L-Serine + Indole <=> L-Tryptophan + H2O (R00674, EC 4.2.1.20). Catalysed by tryptophan synthase alpha chain: SRO_5430; tryptophan synthase beta chain: SRO_5429; tryptophan synthase beta chain: SRO_6330.
* Pyridoxal phosphate <=> Pyridoxamine phosphate. Pyridoxamine phosphate + H2O + Oxygen <=> Pyridoxal phosphate + Ammonia + Hydrogen peroxide (R00277, EC 1.4.3.5). Catalysed by pyridoxamine 5'-phosphate oxidase: SRO_4141, SRO_4184.
* D-Gluconic acid <=> 6-Phospho-D-gluconate. ATP + D-Gluconic acid <=> ADP + 6-Phospho-D-gluconate (R01737, EC 2.7.1.12). Catalysed by gluconokinase: SRO_0539, SRO_5787.
* O-Phospho-L-serine <=> L-Cysteine. O-Phospho-L-serine + Hydrogen sulfide <=> L-Cysteine + Orthophosphate (R07274, EC 2.5.1.47). Catalysed by cysteine synthase: SRO_6513.
* O-Phospho-L-serine <=> S-Sulfo-L-cysteine. O-Phospho-L-serine + Thiosulfate <=> S-Sulfo-L-cysteine + Orthophosphate (R12092, EC 2.8.5.1). Catalysed by S-sulfo-L-cysteine synthase (3-phospho-L-serine-dependent): SRO_0812, SRO_1336, SRO_1552, SRO_1553.
* 3-Hydroxy-9,10-secoandrosta-1,3,5(10)-triene-9,17-dione <=> 3,4-Dihydroxy-9,10-secoandrosta-1,3,5(10)-triene-9,17-dione. 3-Hydroxy-9,10-secoandrosta-1,3,5(10)-triene-9,17-dione + Reduced FMN + Oxygen <=> 3,4-Dihydroxy-9,10-secoandrosta-1,3,5(10)-triene-9,17-dione + FMN + H2O (R09819, EC 1.14.14.12). Catalysed by 3-hydroxy-9,10-secoandrosta-1,3,5(10)-triene-9,17-dione monooxygenase reductase component: SRO_4177.
* 3-[(3aS,4S,7aS)-7a-Methyl-1,5-dioxo-octahydro-1H-inden-4-yl]propanoate <=> 3-[(3aS,4S,7aS)-7a-Methyl-1,5-dioxo-octahydro-1H-inden-4-yl]propanoyl-CoA. ATP + 3-[(3aS,4S,7aS)-7a-Methyl-1,5-dioxo-octahydro-1H-inden-4-yl]propanoate + CoA <=> AMP + Diphosphate + 3-[(3aS,4S,7aS)-7a-Methyl-1,5-dioxo-octahydro-1H-inden-4-yl]propanoyl-CoA (R10769, EC 6.2.1.41). Catalysed by HIP---CoA ligase: SRO_4198.
* Thymine <=> Thymidine. Thymidine + Orthophosphate <=> Thymine + 2-Deoxy-D-ribose 1-phosphate (R01570, EC 2.4.2.4). Catalysed by thymidine phosphorylase: SRO_2867.
* Thymidine <=> dTMP. ATP + Thymidine <=> ADP + dTMP (R01567, EC 2.7.1.21). Catalysed by thymidine kinase: SRO_1981.
* dTTP <=> dTMP. dTTP + H2O <=> dTMP + Diphosphate (R11323, EC 3.6.1.-). Catalysed by nucleoside triphosphate pyrophosphatase: SRO_2837.
* Thymidine <=> dTMP. dTMP + H2O <=> Thymidine + Orthophosphate (R01569, EC 3.1.3.5). Catalysed by 5'-nucleotidase: SRO_5845; 5'-nucleotidase: SRO_4641.
* 7,8-Diaminononanoate <=> 8-Amino-7-(carboxyamino)nonanoate. 7,8-Diaminononanoate + CO2 <=> 8-Amino-7-(carboxyamino)nonanoate (R12933, EC 6.3.3.3). Catalysed by dethiobiotin synthetase: SRO_6219.
* 3-Hydroxypimeloyl-CoA <=> 3-Oxopimeloyl-CoA. 3-Hydroxypimeloyl-CoA + NAD+ <=> 3-Oxopimeloyl-CoA + NADH + H+ (R05305, EC 1.1.1.35). Catalysed by 3-hydroxyacyl-CoA dehydrogenase / enoyl-CoA hydratase / 3-hydroxybutyryl-CoA epimerase: SRO_1231.
* 3-Oxopimeloyl-CoA <=> Glutaryl-CoA. 3-Oxopimeloyl-CoA + CoA <=> Glutaryl-CoA + Acetyl-CoA (R05586, EC 2.3.1.16). Catalysed by acetyl-CoA acyltransferase: SRO_5109, SRO_5449, SRO_1775, SRO_5138, SRO_6157.
* Biotin <=> Biotinyl-5'-AMP. ATP + Biotin <=> Diphosphate + Biotinyl-5'-AMP (R01074, EC 6.3.4.15). Catalysed by BirA family transcriptional regulator, biotin operon repressor / biotin---[acetyl-CoA-carboxylase] ligase: SRO_2833.
* Biotinyl-5'-AMP <=> Holo-[carboxylase]. Biotinyl-5'-AMP + Apo-[carboxylase] <=> AMP + Holo-[carboxylase] (R05145, EC 6.3.4.15). Catalysed by BirA family transcriptional regulator, biotin operon repressor / biotin---[acetyl-CoA-carboxylase] ligase: SRO_2833.
* Urea <=> HCO3-. Urea + 2 H2O <=> HCO3- + 2 Ammonia (R13420, EC 3.5.1.5). Catalysed by urease subunit alpha: SRO_2305, SRO_6232; urease subunit beta: SRO_6231; urease subunit gamma: SRO_6230; urease subunit gamma/beta: SRO_2306.
* HCO3- <=> CO2. HCO3- + H+ <=> CO2 + H2O (R10092, EC 4.2.1.1). Catalysed by carbonic anhydrase: SRO_0618, SRO_1754, SRO_4406, SRO_5370, SRO_7333.
* alpha-Maltose 1-phosphate <=> Amylose. alpha-Maltose 1-phosphate + Amylose(n) <=> Orthophosphate + Amylose(n+2) (R09994, EC 2.4.99.16). Catalysed by starch synthase (maltosyl-transferring): SRO_2399, SRO_6741.
* Starch <=> Dextrin. Starch <=> Dextrin + Maltose (R02112, EC 3.2.1.1). Catalysed by alpha-amylase: SRO_5241; maltose alpha-D-glucosyltransferase / alpha-amylase: SRO_2400, SRO_6740.
* Maltodextrin <=> Maltose. Maltodextrin + H2O <=> Maltose (R11262, EC 3.2.1.1). Catalysed by alpha-amylase: SRO_5241; maltose alpha-D-glucosyltransferase / alpha-amylase: SRO_2400, SRO_6740.
* Maltose <=> D-Glucose. Maltose + H2O <=> 2 D-Glucose (R00028, EC 3.2.1.20). Catalysed by alpha-glucosidase: SRO_0585, SRO_3561, SRO_5240, SRO_6096, SRO_7205.
* Maltose <=> alpha,alpha-Trehalose (R01557, EC 5.4.99.16). Catalysed by maltose alpha-D-glucosyltransferase / alpha-amylase: SRO_2400, SRO_6740.
* Maltose <=> D-Glucose. Amylose + n D-Glucose <=> n Maltose (R05196, EC 2.4.1.25). Catalysed by 4-alpha-glucanotransferase: SRO_4796.
* Maltose <=> alpha-Maltose 1-phosphate. ATP + Maltose <=> ADP + alpha-Maltose 1-phosphate (R09945, EC 2.7.1.175). Catalysed by maltokinase: SRO_2401, SRO_6739.
* 4a-Hydroxytetrahydrobiopterin <=> Dihydrobiopterin. 4a-Hydroxytetrahydrobiopterin <=> Dihydrobiopterin + H2O (R04734, EC 4.2.1.96). Catalysed by 4a-hydroxytetrahydrobiopterin dehydratase: SRO_0849, SRO_1370.
* Naringenin <=> Naringenin 7-O-beta-D-glucoside. Naringenin 7-O-beta-D-glucoside + H2O <=> Naringenin + beta-D-Glucose (R13081, EC 3.2.1.21). Catalysed by beta-glucosidase: SRO_2294; beta-glucosidase: SRO_1291, SRO_4671, SRO_4925.
* L-2,4-Diaminobutanoate <=> 1,3-Diaminopropane. L-2,4-Diaminobutanoate <=> 1,3-Diaminopropane + CO2 (R07650, EC 4.1.1.86). Catalysed by L-2,4-diaminobutyrate decarboxylase: SRO_4687, SRO_5463.
* Ectoine <=> 5-Hydroxyectoine. Ectoine + 2-Oxoglutarate + Oxygen <=> 5-Hydroxyectoine + Succinate + CO2 (R08050, EC 1.14.11.55). Catalysed by ectoine hydroxylase: SRO_5592.
* (S)-4-Hydroxymandelonitrile <=> Dhurrin. Dhurrin + H2O <=> (S)-4-Hydroxymandelonitrile + beta-D-Glucose (R10035, EC 3.2.1.21). Catalysed by beta-glucosidase: SRO_2294; beta-glucosidase: SRO_1291, SRO_4671, SRO_4925.
* Sphinganine 1-phosphate <=> Ethanolamine phosphate. Sphinganine 1-phosphate <=> Ethanolamine phosphate + Hexadecanal (R02464, EC 4.1.2.27). Catalysed by sphinganine-1-phosphate aldolase: SRO_7174.
* N-Acylsphingosine <=> Glucosylceramide. Glucosylceramide + H2O <=> D-Glucose + N-Acylsphingosine (R01498, EC 3.2.1.45). Catalysed by glucosylceramidase: SRO_2295.
* Galactosylceramide <=> GM4. Galactosylceramide + N-Acetylneuraminate <=> GM4 + H2O (R04018, EC 3.2.1.18). Catalysed by sialidase-1: SRO_1359, SRO_4931.
* Reduced FMN <=> FMN. Reduced FMN + NADP+ <=> FMN + NADPH + H+ (R05706, EC 1.5.1.38). Catalysed by FMN reductase: SRO_0280, SRO_3222.
* Reduced FMN <=> Prenylated FMNH2. Dimethylallyl phosphate + Reduced FMN <=> Prenylated FMNH2 + Orthophosphate (R11225, EC 2.5.1.129). Catalysed by flavin prenyltransferase: SRO_0239, SRO_3182.
* L-Ribulose 5-phosphate <=> L-Ribulose. ATP + L-Ribulose <=> ADP + L-Ribulose 5-phosphate (R02439, EC 2.7.1.16). Catalysed by L-ribulokinase: SRO_0389.
* Formaldehyde <=> Formate. Formaldehyde + NAD+ + H2O <=> Formate + NADH + H+ (R00604, EC 1.2.1.46). Catalysed by glutathione-independent formaldehyde dehydrogenase: SRO_0776, SRO_6614.
* S-(Hydroxymethyl)glutathione <=> S-Formylglutathione. S-(Hydroxymethyl)glutathione + NAD+ <=> S-Formylglutathione + NADH + H+ (R06983, EC 1.1.1.284). Catalysed by S-(hydroxymethyl)glutathione dehydrogenase / alcohol dehydrogenase: SRO_5146, SRO_5763.
* Methylamine <=> N-Methyl-L-glutamate. Methylamine + L-Glutamate <=> Ammonia + N-Methyl-L-glutamate (R01586, EC 2.1.1.21). Catalysed by methylamine---glutamate N-methyltransferase subunit C: SRO_1557.
* D-Galacturonate <=> D-Galactaro-1,5-lactone. D-Galacturonate + NAD+ <=> D-Galactaro-1,5-lactone + NADH + H+ (R10841, EC 1.1.1.203). Catalysed by uronate dehydrogenase: SRO_7082.
* Dopamine <=> 3-Methoxytyramine. S-Adenosyl-L-methionine + Dopamine <=> S-Adenosyl-L-homocysteine + 3-Methoxytyramine (R04301, EC 2.1.1.6). Catalysed by catechol O-methyltransferase: SRO_5105.
* Homovanillate <=> 3,4-Dihydroxyphenylacetate. S-Adenosyl-L-methionine + 3,4-Dihydroxyphenylacetate <=> S-Adenosyl-L-homocysteine + Homovanillate (R03304, EC 2.1.1.6). Catalysed by catechol O-methyltransferase: SRO_5105.
* 5-Oxoproline <=> L-Glutamate. ATP + 5-Oxoproline + 2 H2O <=> ADP + Orthophosphate + L-Glutamate (R00251, EC 3.5.2.9). Catalysed by 5-oxoprolinase (ATP-hydrolysing): SRO_6088; 5-oxoprolinase (ATP-hydrolysing) subunit A: SRO_6075.
* Propanoate <=> Propanoyl-CoA. ATP + Propanoate + CoA <=> ADP + Orthophosphate + Propanoyl-CoA (R00920, EC 6.2.1.13). Catalysed by acetate---CoA ligase (ADP-forming): SRO_4180.
* Propanoate <=> Propanoyl-CoA. ATP + Propanoate + CoA <=> AMP + Diphosphate + Propanoyl-CoA (R00925, EC 6.2.1.1). Catalysed by acetyl-CoA synthetase: SRO_1104, SRO_1639, SRO_3406.
* Propanoate <=> Propanoyl phosphate. ATP + Propanoate <=> ADP + Propanoyl phosphate (R01353, EC 2.7.2.1). Catalysed by acetate kinase: SRO_2418.
* D-Tagatose 6-phosphate <=> D-Tagatose 1,6-bisphosphate. D-Tagatose 6-phosphate + ATP <=> D-Tagatose 1,6-bisphosphate + ADP (R03236, EC 2.7.1.11). Catalysed by ATP-dependent phosphofructokinase / diphosphate-dependent phosphofructokinase: SRO_2416, SRO_5341, SRO_6243.
* myo-Inositol 4-phosphate <=> myo-Inositol. myo-Inositol 4-phosphate + H2O <=> myo-Inositol + Orthophosphate (R01186, EC 3.1.3.25). Catalysed by myo-inositol-1(or 4)-monophosphatase: SRO_0578, SRO_0707, SRO_1973.
* Glycerone <=> Glycerone phosphate. Phosphoenolpyruvate + Glycerone <=> Pyruvate + Glycerone phosphate (R01012, EC 2.7.1.121). Catalysed by phosphoenolpyruvate---glycerone phosphotransferase subunit DhaK: SRO_6595; phosphoenolpyruvate---glycerone phosphotransferase subunit DhaL: SRO_6594; phosphoenolpyruvate---glycerone phosphotransferase subunit DhaM: SRO_6593.
* Agmatine <=> N-Carbamoylputrescine. Agmatine + H2O <=> N-Carbamoylputrescine + Ammonia (R01416, EC 3.5.3.12). Catalysed by agmatine deiminase: SRO_2304.
* 4-Aminobutyraldehyde <=> 4-Aminobutanoate. 4-Aminobutyraldehyde + NADP+ + H2O <=> 4-Aminobutanoate + NADPH + H+ (R01986, EC 1.2.1.3). Catalysed by aldehyde dehydrogenase (NAD+): SRO_2848, SRO_3341, SRO_5126, SRO_5762.
* 4-Aminobutyraldehyde <=> 4-Aminobutanoate. 4-Aminobutyraldehyde + NAD+ + H2O <=> 4-Aminobutanoate + NADH + H+ (R02549, EC 1.2.1.3). Catalysed by aldehyde dehydrogenase (NAD+): SRO_2848, SRO_3341, SRO_5126, SRO_5762.
* Putrescine <=> N-Acetylputrescine. Acetyl-CoA + Putrescine <=> CoA + N-Acetylputrescine (R01154, EC 2.3.1.57). Catalysed by diamine N-acetyltransferase: SRO_4056.
* Putrescine <=> 4-Aminobutyraldehyde. Putrescine + 2-Oxoglutarate <=> 4-Aminobutyraldehyde + L-Glutamate (R01155, EC 2.6.1.82). Catalysed by putrescine aminotransferase: SRO_1121, SRO_1833.
* L-Adrenaline <=> L-Metanephrine. S-Adenosyl-L-methionine + L-Adrenaline <=> S-Adenosyl-L-homocysteine + L-Metanephrine (R02920, EC 2.1.1.6). Catalysed by catechol O-methyltransferase: SRO_5105.
* 3,4-Dihydroxymandelaldehyde <=> 3,4-Dihydroxyphenylethyleneglycol. 3,4-Dihydroxyphenylethyleneglycol + NAD+ <=> 3,4-Dihydroxymandelaldehyde + NADH + H+ (R04880, EC 1.1.1.1). Catalysed by S-(hydroxymethyl)glutathione dehydrogenase / alcohol dehydrogenase: SRO_5146, SRO_5763; alcohol dehydrogenase, propanol-preferring: SRO_4741, SRO_6699.
* 3,4-Dihydroxyphenylethyleneglycol <=> 3-Methoxy-4-hydroxyphenylethyleneglycol. S-Adenosyl-L-methionine + 3,4-Dihydroxyphenylethyleneglycol <=> S-Adenosyl-L-homocysteine + 3-Methoxy-4-hydroxyphenylethyleneglycol (R04881, EC 2.1.1.6). Catalysed by catechol O-methyltransferase: SRO_5105.
* 3,4-Dihydroxymandelate <=> 3-Methoxy-4-hydroxymandelate. S-Adenosyl-L-methionine + 3,4-Dihydroxymandelate <=> S-Adenosyl-L-homocysteine + 3-Methoxy-4-hydroxymandelate (R04887, EC 2.1.1.6). Catalysed by catechol O-methyltransferase: SRO_5105.
* L-Noradrenaline <=> L-Normetanephrine. S-Adenosyl-L-methionine + L-Noradrenaline <=> S-Adenosyl-L-homocysteine + L-Normetanephrine (R02534, EC 2.1.1.6). Catalysed by catechol O-methyltransferase: SRO_5105.
* Creatinine <=> N-Methylhydantoin. Creatinine + H2O <=> N-Methylhydantoin + Ammonia (R02922, EC 3.5.4.21). Catalysed by cytosine/creatinine deaminase: SRO_3092.
* L-Glutamate 5-semialdehyde <=> L-Glutamate. L-Glutamate 5-semialdehyde + NAD+ + H2O <=> L-Glutamate + NADH + H+ (R00245, EC 1.2.1.88). Catalysed by 1-pyrroline-5-carboxylate dehydrogenase: SRO_2312.
* Parapyruvate <=> Pyruvate. Parapyruvate <=> 2 Pyruvate (R00008, EC 4.1.3.17). Catalysed by 4-hydroxy-4-methyl-2-oxoglutarate aldolase: SRO_3989.
* D-Galactose <=> D-Tagatose (R13545, EC 5.3.1.4). Catalysed by L-arabinose isomerase: SRO_0387.
* Arabinan <=> L-Arabinose. Arabinan + H2O <=> Arabinan + L-Arabinose (R01762, EC 3.2.1.55). Catalysed by non-reducing end alpha-L-arabinofuranosidase: SRO_0383, SRO_7100.
* Lactose <=> alpha-D-Glucose + D-Galactose. Lactose + H2O <=> alpha-D-Glucose + D-Galactose (R01678, EC 3.2.1.23). Catalysed by beta-galactosidase: SRO_1691.
* Raffinose <=> Sucrose. Raffinose + H2O <=> D-Galactose + Sucrose (R01103, EC 3.2.1.22). Catalysed by alpha-galactosidase: SRO_6474.
* Melibiose <=> D-Glucose. Melibiose + H2O <=> D-Galactose + D-Glucose (R01101, EC 3.2.1.22). Catalysed by alpha-galactosidase: SRO_6474.
* D-Gal alpha 1->6D-Gal alpha 1->6D-Glucose <=> D-Galactose. D-Gal alpha 1->6D-Gal alpha 1->6D-Glucose + H2O <=> D-Galactose + Melibiose (R05549, EC 3.2.1.22). Catalysed by alpha-galactosidase: SRO_6474.
* Raffinose <=> Stachyose. Stachyose + H2O <=> Raffinose + D-Galactose (R03634, EC 3.2.1.22). Catalysed by alpha-galactosidase: SRO_6474.
* sn-Glycerol 3-phosphate <=> Glycerol. sn-Glycerol 3-phosphate + H2O <=> Glycerol + Orthophosphate (R00841, EC 3.1.3.21). Catalysed by glycerol-1-phosphatase: SRO_5681.
* sn-Glycerol 3-phosphate <=> Glycerone phosphate. sn-Glycerol 3-phosphate + NAD+ <=> Glycerone phosphate + NADH + H+ (R00842, EC 1.1.1.94). Catalysed by glycerol-3-phosphate dehydrogenase (NAD(P)+): SRO_2264.
* sn-Glycerol 3-phosphate <=> Glycerone phosphate. sn-Glycerol 3-phosphate + NADP+ <=> Glycerone phosphate + NADPH + H+ (R00844, EC 1.1.1.94). Catalysed by glycerol-3-phosphate dehydrogenase (NAD(P)+): SRO_2264.
* sn-Glycerol 3-phosphate <=> Glycerol. ATP + Glycerol <=> ADP + sn-Glycerol 3-phosphate (R00847, EC 2.7.1.30). Catalysed by glycerol kinase: SRO_5808.
* sn-Glycerol 3-phosphate <=> Glycerone phosphate. sn-Glycerol 3-phosphate + FAD <=> Glycerone phosphate + FADH2 (R00848, EC 1.1.5.3). Catalysed by glycerol-3-phosphate dehydrogenase: SRO_1045, SRO_2976, SRO_5807, SRO_6977.
* Acylglycerone phosphate <=> O-Alkylglycerone phosphate. Acylglycerone phosphate + Long-chain alcohol <=> O-Alkylglycerone phosphate + Long-chain acid anion (R04311, EC 2.5.1.26). Catalysed by alkyldihydroxyacetonephosphate synthase: SRO_6979, SRO_7197.
* 1,2-Diacyl-sn-glycerol <=> Phosphatidate. ATP + 1,2-Diacyl-sn-glycerol <=> ADP + Phosphatidate (R02240, EC 2.7.1.107). Catalysed by diacylglycerol kinase (ATP): SRO_1821.
* N-Acetyl-D-glucosamine 6-phosphate <=> D-Glucosamine 6-phosphate. N-Acetyl-D-glucosamine 6-phosphate + H2O <=> D-Glucosamine 6-phosphate + Acetate (R02059, EC 3.5.1.25). Catalysed by N-acetylglucosamine-6-phosphate deacetylase: SRO_4063.
* N-Acetyl-D-glucosamine 6-phosphate <=> N-Acetylmuramic acid 6-phosphate. (R)-Lactate + N-Acetyl-D-glucosamine 6-phosphate <=> N-Acetylmuramic acid 6-phosphate + H2O (R08555, EC 4.2.1.126). Catalysed by N-acetylmuramic acid 6-phosphate etherase: SRO_4078.
* cis-4-Hydroxy-D-proline <=> 1-Pyrroline-4-hydroxy-2-carboxylate. cis-4-Hydroxy-D-proline + Oxygen <=> 1-Pyrroline-4-hydroxy-2-carboxylate + Hydrogen peroxide (R04221, EC 1.4.3.3). Catalysed by D-amino-acid oxidase: SRO_1225.
* 3-(Methylthio)propanoate <=> 1,2-Dihydroxy-5-(methylthio)pent-1-en-3-one. 1,2-Dihydroxy-5-(methylthio)pent-1-en-3-one + Oxygen <=> 3-(Methylthio)propanoate + Formate + CO (R07363, EC 1.13.11.53). Catalysed by 1,2-dihydroxy-3-keto-5-methylthiopentene dioxygenase: SRO_0994.
* 1-Aminocyclopropane-1-carboxylate <=> 2-Oxobutanoate. 1-Aminocyclopropane-1-carboxylate + H2O <=> 2-Oxobutanoate + Ammonia (R00997, EC 3.5.99.7). Catalysed by 1-aminocyclopropane-1-carboxylate deaminase: SRO_2568.
* Lactosylceramide <=> Globotriaosylceramide. H2O + Globotriaosylceramide <=> D-Galactose + Lactosylceramide (R05961, EC 3.2.1.22). Catalysed by alpha-galactosidase: SRO_6474.
* Globotriaosylceramide <=> Globoside. H2O + Globoside <=> N-Acetyl-D-galactosamine + Globotriaosylceramide (R05963, EC 3.2.1.52). Catalysed by hexosaminidase: SRO_2896, SRO_4536, SRO_4683.
* GM3 <=> GM2. GM2 + H2O <=> GM3 + N-Acetyl-D-galactosamine (R06004, EC 3.2.1.52). Catalysed by hexosaminidase: SRO_2896, SRO_4536, SRO_4683.
* CDP-diacylglycerol <=> Phosphatidylglycerophosphate. CDP-diacylglycerol + sn-Glycerol 3-phosphate <=> CMP + Phosphatidylglycerophosphate (R01801, EC 2.7.8.5). Catalysed by CDP-diacylglycerol---glycerol-3-phosphate 3-phosphatidyltransferase: SRO_2096.
* CDP-diacylglycerol + Phosphatidylglycerol <=> Cardiolipin. Phosphatidylglycerol + CDP-diacylglycerol <=> Cardiolipin + CMP (R02030, EC 2.7.8.41). Catalysed by cardiolipin synthase (CMP-forming): SRO_6101.
* Cardiolipin <=> Phosphatidylglycerol. 2 Phosphatidylglycerol <=> Cardiolipin + Glycerol (R07390, EC 2.7.8.-). Catalysed by cardiolipin synthase A/B: SRO_7165.
* D-Glucose 6-phosphate <=> D-Glucose. ATP + D-Glucose <=> ADP + D-Glucose 6-phosphate (R00299, EC 2.7.1.2). Catalysed by glucokinase: SRO_1529, SRO_4064, SRO_5334, SRO_6473.
* D-Glucose 6-phosphate <=> D-Fructose 6-phosphate (R00771, EC 5.3.1.9). Catalysed by glucose-6-phosphate isomerase: SRO_1277, SRO_5539.
* D-Glucose 6-phosphate <=> 1D-myo-Inositol 3-phosphate (R07324, EC 5.5.1.4). Catalysed by myo-inositol-1-phosphate synthase: SRO_3695.
* D-Ornithine <=> 5-Amino-2-oxopentanoic acid. D-Ornithine + H2O + Oxygen <=> 5-Amino-2-oxopentanoic acid + Ammonia + Hydrogen peroxide (R02457, EC 1.4.3.3). Catalysed by D-amino-acid oxidase: SRO_1225.
* D-Ornithine <=> D-Arginine. D-Arginine + H2O <=> D-Ornithine + Urea (R02458, EC 3.5.3.10). Catalysed by guanidinobutyrase / D-arginase: SRO_4701.
* Lactosylceramide <=> Glucosylceramide. Lactosylceramide + H2O <=> Glucosylceramide + D-Galactose (R03355, EC 3.2.1.23). Catalysed by beta-galactosidase: SRO_1691.
* Lactosylceramide sulfate <=> Gangliotriaosylceramide-II3 sulfate. Gangliotriaosylceramide-II3 sulfate + H2O <=> Lactosylceramide sulfate + N-Acetyl-D-galactosamine (R12963, EC 3.2.1.52). Catalysed by hexosaminidase: SRO_2896, SRO_4536, SRO_4683.
* Glutathione <=> Cys-Gly. Glutathione + H2O <=> Cys-Gly + L-Glutamate (R00494, EC 3.4.19.13). Catalysed by gamma-glutamyltranspeptidase / glutathione hydrolase: SRO_1446, SRO_1492, SRO_7098.
* Cys-Gly <=> Glycine + L-Cysteine. Cys-Gly + H2O <=> L-Cysteine + Glycine (R00899, EC 3.4.11.1, 3.4.11.2). Catalysed by leucyl aminopeptidase: SRO_5282; aminopeptidase N: SRO_4803, SRO_4815, SRO_5460.
* Glutathione <=> (5-L-Glutamyl)-L-amino acid. Glutathione + L-Amino acid <=> Cys-Gly + (5-L-Glutamyl)-L-amino acid (R01262, EC 2.3.2.2). Catalysed by gamma-glutamyltranspeptidase / glutathione hydrolase: SRO_1446, SRO_1492, SRO_7098.
* R-S-Glutathione <=> R-S-Cysteinylglycine. R-S-Glutathione + H2O <=> R-S-Cysteinylglycine + L-Glutamate (R03916, EC 2.3.2.2). Catalysed by gamma-glutamyltranspeptidase / glutathione hydrolase: SRO_1446, SRO_1492, SRO_7098.
* R-S-Cysteinylglycine <=> S-Substituted L-cysteine. R-S-Cysteinylglycine + H2O <=> S-Substituted L-cysteine + Glycine (R04951, EC 3.4.11.1, 3.4.11.2). Catalysed by leucyl aminopeptidase: SRO_5282; aminopeptidase N: SRO_4803, SRO_4815, SRO_5460.
* Glutathione disulfide <=> Glutathione. Hydrogen peroxide + 2 Glutathione <=> Glutathione disulfide + 2 H2O (R00274, EC 1.11.1.9). Catalysed by glutathione peroxidase: SRO_4223.
* L-Fuculose 1-phosphate <=> Glycerone phosphate. L-Fuculose 1-phosphate <=> Glycerone phosphate + (S)-Lactaldehyde (R02262, EC 4.1.2.17). Catalysed by L-fuculose-phosphate aldolase: SRO_5620.
* Nitroalkane <=> Nitrite. Ethylnitronate + Oxygen + Reduced FMN <=> Acetaldehyde + Nitrite + FMN + H2O (R00025, EC 1.13.12.16). Catalysed by nitronate monooxygenase: SRO_4902.
* Peptide <=> L-Proline. Peptide + H2O <=> L-Proline + Peptide (R00135, EC 3.4.11.5). Catalysed by proline iminopeptidase: SRO_4214.
* (R)-Malate <=> Pyruvate. (R)-Malate + NAD+ <=> Pyruvate + CO2 + NADH + H+ (R00215, EC 1.1.1.83). Catalysed by tartrate dehydrogenase/decarboxylase / D-malate dehydrogenase: SRO_6779.
* 4-Carboxy-4-hydroxy-2-oxoadipate <=> Oxaloacetate. 4-Carboxy-4-hydroxy-2-oxoadipate <=> Oxaloacetate + Pyruvate (R00350, EC 4.1.3.17). Catalysed by 4-hydroxy-4-methyl-2-oxoglutarate aldolase: SRO_3989.
* 4-Hydroxy-2-oxoglutarate <=> Glyoxylate. 4-Hydroxy-2-oxoglutarate <=> Pyruvate + Glyoxylate (R00470, EC 4.1.3.42). Catalysed by 2-dehydro-3-deoxyphosphogluconate aldolase / (4S)-4-hydroxy-2-oxoglutarate aldolase: SRO_5153.
* L-Asparagine <=> L-Aspartate. ATP + L-Aspartate + L-Glutamine + H2O <=> AMP + Diphosphate + L-Asparagine + L-Glutamate (R00578, EC 6.3.5.4). Catalysed by asparagine synthase (glutamine-hydrolysing): SRO_0510, SRO_0968, SRO_1597, SRO_3359, SRO_6321, SRO_6671.
* ITP <=> IMP. ITP + H2O <=> IMP + Diphosphate (R00720, EC 3.6.1.66). Catalysed by XTP/dITP diphosphohydrolase: SRO_4594.
* ITP <=> IDP. ATP + IDP <=> ADP + ITP (R00722, EC 2.7.4.6). Catalysed by nucleoside-diphosphate kinase: SRO_4847.
* Ethanol <=> Acetaldehyde. Ethanol + NADP+ <=> Acetaldehyde + NADPH + H+ (R00746, EC 1.1.1.2). Catalysed by alcohol dehydrogenase (NADP+): SRO_2816.
* Ethanol <=> Acetaldehyde. Ethanol + NAD+ <=> Acetaldehyde + NADH + H+ (R00754, EC 1.1.1.1). Catalysed by S-(hydroxymethyl)glutathione dehydrogenase / alcohol dehydrogenase: SRO_5146, SRO_5763; alcohol dehydrogenase, propanol-preferring: SRO_4741, SRO_6699.
* Dolichyl phosphate D-mannose <=> GDP-mannose + Dolichyl phosphate. GDP-mannose + Dolichyl phosphate <=> GDP + Dolichyl phosphate D-mannose (R01009, EC 2.4.1.83). Catalysed by dolichol-phosphate mannosyltransferase: SRO_6058.
* D-Ribose <=> D-Ribose 5-phosphate. ATP + D-Ribose <=> ADP + D-Ribose 5-phosphate (R01051, EC 2.7.1.15). Catalysed by ribokinase: SRO_4727, SRO_5435.
* Butanal <=> Butanoyl-CoA. Butanal + CoA + NAD+ <=> Butanoyl-CoA + NADH + H+ (R01172, EC 1.2.1.10). Catalysed by acetaldehyde dehydrogenase: SRO_1325.
* O-Acetyl-L-homoserine <=> L-Homocysteine. O-Acetyl-L-homoserine + Hydrogen sulfide <=> L-Homocysteine + Acetate (R01287, EC 2.5.1.49). Catalysed by O-acetylhomoserine (thiol)-lyase: SRO_1053.
* 5-Methylcytosine <=> Thymine. 5-Methylcytosine + H2O <=> Thymine + Ammonia (R01411, EC 3.5.4.1). Catalysed by cytosine/creatinine deaminase: SRO_3092.
* D-Xylose <=> D-Xylulose (R01432, EC 5.3.1.5). Catalysed by xylose isomerase: SRO_6397.
* D-Xylose <=> Xylitol. Xylitol + Oxygen <=> D-Xylose + Hydrogen peroxide (R07152, EC 1.1.3.41). Catalysed by alditol oxidase: SRO_1690.
* Cob(I)alamin <=> Cobamide coenzyme. ATP + Cob(I)alamin <=> Triphosphate + Cobamide coenzyme (R01492, EC 2.5.1.17). Catalysed by cob(I)alamin adenosyltransferase: SRO_2456; cob(I)alamin adenosyltransferase: SRO_5612.
* Deoxycytidine <=> dCMP. dCMP + H2O <=> Deoxycytidine + Orthophosphate (R01664, EC 3.1.3.5). Catalysed by 5'-nucleotidase: SRO_5845; 5'-nucleotidase: SRO_4641.
* Pyridoxal <=> Pyridoxine. Pyridoxine + NADP+ <=> Pyridoxal + NADPH + H+ (R01708, EC 1.1.1.65). Catalysed by pyridoxine 4-dehydrogenase: SRO_1130.
* Pyridoxal <=> Pyridoxamine. Pyridoxamine + H2O + Oxygen <=> Pyridoxal + Ammonia + Hydrogen peroxide (R01710, EC 1.4.3.5). Catalysed by pyridoxamine 5'-phosphate oxidase: SRO_4141, SRO_4184.
* Pyridoxal <=> Pyridoxine. Pyridoxine + Oxygen <=> Pyridoxal + Hydrogen peroxide (R01711, EC 1.4.3.5). Catalysed by pyridoxamine 5'-phosphate oxidase: SRO_4141, SRO_4184.
